One subsystem of AGORA2 Streptococcus agalactiae SS1219, a genome-scale metabolic model of Streptococcus agalactiae SS1219, version 2.01: 458 reactions and 129 genes (part 1 of 3).

- 1-hydroxy S-ibuprofen-glucuronide [extracellular space] -> 1-hydroxy S-ibuprofen-glucuronide [cytosol]. Transport of D-Glucuronate (in),1-hydroxy S-ibuprofen-glucuronide, encoded by 1265684.3.523_58.peg.
- 1-hydroxy S-ibuprofen [cytosol] -> 1-hydroxy S-ibuprofen [extracellular space]. beta-glucuronidase reaction product export,1-hydroxy S-ibuprofen, no gene assigned.
- 1-OH-midazolam-glucuronide [extracellular space] -> 1-OH-midazolam-glucuronide [cytosol]. transport of D-Glucuronate 1-OH-midazolam-glucuronide, encoded by 1265684.3.523_58.peg.
- 1-OH-midazolam [cytosol] -> 1-OH-midazolam [extracellular space]. beta-glucuronidase reaction product export 1-OH-midazolam, no gene assigned.
- 2-hydroxy-atorvastatin-acyl-glucuronide [extracellular space] -> 2-hydroxy-atorvastatin-acyl-glucuronide [cytosol]. transport of D-Glucuronate 2-hydroxy-atorvastatin-acyl-glucuronide, encoded by 1265684.3.523_58.peg.
- 2-hydroxy-atorvastatin-acid / ortho-hydroxy-atorvastatin acid [cytosol] -> 2-hydroxy-atorvastatin-acid / ortho-hydroxy-atorvastatin acid [extracellular space]. beta-glucuronidase reaction product export 2-hydroxy-atorvastatin-acid / ortho-hydroxy-atorvastatin acid, no gene assigned.
- 2-hydroxy-atorvastatin-lactone-glucuronide [extracellular space] -> 2-hydroxy-atorvastatin-lactone-glucuronide [cytosol]. transport of D-Glucuronate 2-hydroxy-atorvastatin-lactone-glucuronide, encoded by 1265684.3.523_58.peg.
- 2-hydroxy-atorvastatin-lactone / ortho-hydroxy-atorvastatin lactone [cytosol] -> 2-hydroxy-atorvastatin-lactone / ortho-hydroxy-atorvastatin lactone [extracellular space]. beta-glucuronidase reaction product export 2-hydroxy-atorvastatin-lactone / ortho-hydroxy-atorvastatin lactone, no gene assigned.
- 2-hydroxy S-ibuprofen-glucuronide [extracellular space] -> 2-hydroxy S-ibuprofen-glucuronide [cytosol]. Transport of D-Glucuronate (in),2-hydroxy S-ibuprofen-glucuronide, encoded by 1265684.3.523_58.peg.
- 2-hydroxy-S-ibuprofen [cytosol] -> 2-hydroxy-S-ibuprofen [extracellular space]. beta-glucuronidase reaction product export,2-hydroxy-S-ibuprofen, no gene assigned.
- 2-Hydroxy Carbamazepine Glucuronide [extracellular space] -> 2-Hydroxy Carbamazepine Glucuronide [cytosol]. transport of D-Glucuronate 2-Hydroxy Carbamazepine Glucuronide, encoded by 1265684.3.523_58.peg.
- 2-Hydroxycarbamazepine [cytosol] -> 2-Hydroxycarbamazepine [extracellular space]. beta-glucuronidase reaction product export 2-Hydroxycarbamazepine, no gene assigned.
- 2-Hydroxymetronidazole Glucuronide [extracellular space] -> 2-Hydroxymetronidazole Glucuronide [cytosol]. transport of D-Glucuronate 2-Hydroxymetronidazole Glucuronide, encoded by 1265684.3.523_58.peg.
- 2-Hydroxymetronidazole [cytosol] -> 2-Hydroxymetronidazole [extracellular space]. beta-glucuronidase reaction product export 2-Hydroxymetronidazole, no gene assigned.
- 3-hydroxy S-ibuprofen-glucuronide [extracellular space] -> 3-hydroxy S-ibuprofen-glucuronide [cytosol]. Transport of D-Glucuronate (in),3-hydroxy S-ibuprofen-glucuronide, encoded by 1265684.3.523_58.peg.
- 3-hydroxy S-ibuprofen [cytosol] -> 3-hydroxy S-ibuprofen [extracellular space]. beta-glucuronidase reaction product export,3-hydroxy S-ibuprofen, no gene assigned.
- 3-methoxy-acetaminophen [cytosol] -> 3-methoxy-acetaminophen [extracellular space]. beta-glucuronidase reaction product export 3-methoxy-acetaminophen, no gene assigned.
- 3-Hydroxy Carbamazepine Glucuronide [extracellular space] -> 3-Hydroxy Carbamazepine Glucuronide [cytosol]. transport of D-Glucuronate 3-Hydroxy Carbamazepine Glucuronide, encoded by 1265684.3.523_58.peg.
- 3-Hydroxycarbamazepine [cytosol] -> 3-Hydroxycarbamazepine [extracellular space]. beta-glucuronidase reaction product export 3-Hydroxycarbamazepine, no gene assigned.
- 3-Hydroxydesloratadine Glucuronide [extracellular space] -> 3-Hydroxydesloratadine Glucuronide [cytosol]. transport of D-Glucuronate 3-Hydroxydesloratadine Glucuronide, encoded by 1265684.3.523_58.peg.
- 3-Hydroxydesloratadine [cytosol] -> 3-Hydroxydesloratadine [extracellular space]. beta-glucuronidase reaction product export 3-Hydroxydesloratadine, no gene assigned.
- 3-Hydroxy N-Desethylamiodarone Glucuronide (3-Hydroxy_MDEA_Glc) (M15) [extracellular space] -> 3-Hydroxy N-Desethylamiodarone Glucuronide (3-Hydroxy_MDEA_Glc) (M15) [cytosol]. transport of D-Glucuronate 3-Hydroxy N-Desethylamiodarone Glucuronide (3-Hydroxy_MDEA_Glc) (M15), encoded by 1265684.3.523_58.peg.
- 3-Hydroxy N-Desethylamiodarone (3-Hydroxy_MDEA) (M8) [cytosol] -> 3-Hydroxy N-Desethylamiodarone (3-Hydroxy_MDEA) (M8) [extracellular space]. beta-glucuronidase reaction product export 3-Hydroxy N-Desethylamiodarone (3-Hydroxy_MDEA) (M8), no gene assigned.
- 3-Hydroxymorphinan O-Glucuronide [extracellular space] -> 3-Hydroxymorphinan O-Glucuronide [cytosol]. transport of D-Glucuronate 3-Hydroxymorphinan O-Glucuronide, encoded by 1265684.3.523_58.peg.
- 3-Hydroxymorphinan [cytosol] -> 3-Hydroxymorphinan [extracellular space]. beta-glucuronidase reaction product export 3-Hydroxymorphinan, no gene assigned.
- 4-Dehydroxytempol 1-O-Glucuronide [extracellular space] -> 4-Dehydroxytempol 1-O-Glucuronide [cytosol]. transport of D-Glucuronate 4-Dehydroxytempol 1-O-Glucuronide, encoded by 1265684.3.523_58.peg.
- 4-Dehydroxytempol [cytosol] -> 4-Dehydroxytempol [extracellular space]. beta-glucuronidase reaction product export 4-Dehydroxytempol, no gene assigned.
- 4-OH-midazolam-glucuronide [extracellular space] -> 4-OH-midazolam-glucuronide [cytosol]. transport of D-Glucuronate 4-OH-midazolam-glucuronide, encoded by 1265684.3.523_58.peg.
- 4-OH-midazolam [cytosol] -> 4-OH-midazolam [extracellular space]. beta-glucuronidase reaction product export 4-OH-midazolam, no gene assigned.
- 4-Hydroxydiclofenac Glucuronide [extracellular space] -> 4-Hydroxydiclofenac Glucuronide [cytosol]. transport of D-Glucuronate 4-Hydroxydiclofenac Glucuronide, encoded by 1265684.3.523_58.peg.
- 4-Hydroxydiclofenac [cytosol] -> 4-Hydroxydiclofenac [extracellular space]. beta-glucuronidase reaction product export 4-Hydroxydiclofenac, no gene assigned.
- 4-Hydroxybenzyl Ketoprofen Glucuronide [extracellular space] -> 4-Hydroxybenzyl Ketoprofen Glucuronide [cytosol]. transport of D-Glucuronate 4-Hydroxybenzyl Ketoprofen Glucuronide, encoded by 1265684.3.523_58.peg.
- 4-Hydroxybenzyl Ketoprofen [cytosol] -> 4-Hydroxybenzyl Ketoprofen [extracellular space]. beta-glucuronidase reaction product export 4-Hydroxybenzyl Ketoprofen, no gene assigned.
- 4-Hydroxy Levamisole Glucuronide [extracellular space] -> 4-Hydroxy Levamisole Glucuronide [cytosol]. transport of D-Glucuronate 4-Hydroxy Levamisole Glucuronide, encoded by 1265684.3.523_58.peg.
- 4-Hydroxy Levamisole (M1) [cytosol] -> 4-Hydroxy Levamisole (M1) [extracellular space]. beta-glucuronidase reaction product export 4-Hydroxy Levamisole (M1), no gene assigned.
- 4-Hydroxymethamphetamine Glucuronide [extracellular space] -> 4-Hydroxymethamphetamine Glucuronide [cytosol]. transport of D-Glucuronate 4-Hydroxymethamphetamine Glucuronide, encoded by 1265684.3.523_58.peg.
- 4-Hydroxymethamphetamine [cytosol] -> 4-Hydroxymethamphetamine [extracellular space]. beta-glucuronidase reaction product export 4-Hydroxymethamphetamine, no gene assigned.
- 4-Hydroxypropranolol Glucuronide [extracellular space] -> 4-Hydroxypropranolol Glucuronide [cytosol]. transport of D-Glucuronate 4-Hydroxypropranolol Glucuronide, encoded by 1265684.3.523_58.peg.
- 4-Hydroxypropanolol [cytosol] -> 4-Hydroxypropanolol [extracellular space]. beta-glucuronidase reaction product export 4-Hydroxypropanolol, no gene assigned.
- 4-Hydroxy Triazolam Glucuronide [extracellular space] -> 4-Hydroxy Triazolam Glucuronide [cytosol]. transport of D-Glucuronate 4-Hydroxy Triazolam Glucuronide, encoded by 1265684.3.523_58.peg.
- 4-Hydroxytriazolam [cytosol] -> 4-Hydroxytriazolam [extracellular space]. beta-glucuronidase reaction product export 4-Hydroxytriazolam, no gene assigned.
- 4-Hydroxyvoriconazole Glucuronide [extracellular space] -> 4-Hydroxyvoriconazole Glucuronide [cytosol]. transport of D-Glucuronate 4-Hydroxyvoriconazole Glucuronide, encoded by 1265684.3.523_58.peg.
- 4-Hydroxyvoriconazole [cytosol] -> 4-Hydroxyvoriconazole [extracellular space]. beta-glucuronidase reaction product export 4-Hydroxyvoriconazole, no gene assigned.
- 5-hydroxy-fluvastatin-glucuronide [extracellular space] -> 5-hydroxy-fluvastatin-glucuronide [cytosol]. transport of D-Glucuronate 5-hydroxy-fluvastatin-glucuronide, encoded by 1265684.3.523_58.peg.
- 5-hydroxy-fluvastatin [cytosol] -> 5-hydroxy-fluvastatin [extracellular space]. beta-glucuronidase reaction product export 5-hydroxy-fluvastatin, no gene assigned.
- 5-Hydroxy-Sulfapyridine-O-Glucuronide [extracellular space] -> 5-Hydroxy-Sulfapyridine-O-Glucuronide [cytosol]. transport of D-Glucuronate 5-Hydroxy-Sulfapyridine-O-Glucuronide, encoded by 1265684.3.523_58.peg.
- 5-Hydroxy-Sulfapyridine [cytosol] -> 5-Hydroxy-Sulfapyridine [extracellular space]. beta-glucuronidase reaction product export 5-Hydroxy-Sulfapyridine, no gene assigned.
- 6-beta-OH-gliclazide-glucuronide [extracellular space] -> 6-beta-OH-gliclazide-glucuronide [cytosol]. transport of D-Glucuronate 6-beta-OH-gliclazide-glucuronide, encoded by 1265684.3.523_58.peg.
- 6-beta-OH-gliclazide [cytosol] -> 6-beta-OH-gliclazide [extracellular space]. beta-glucuronidase reaction product export 6-beta-OH-gliclazide, no gene assigned.
- 6-hydroxy-fluvastatin-glucuronide [extracellular space] -> 6-hydroxy-fluvastatin-glucuronide [cytosol]. transport of D-Glucuronate 6-hydroxy-fluvastatin-glucuronide, encoded by 1265684.3.523_58.peg.
- 6-hydroxy-fluvastatin [cytosol] -> 6-hydroxy-fluvastatin [extracellular space]. beta-glucuronidase reaction product export 6-hydroxy-fluvastatin, no gene assigned.
- 7-beta-OH-gliclazide-glucuronide [extracellular space] -> 7-beta-OH-gliclazide-glucuronide [cytosol]. Transport of D-Glucuronate (in),7-beta-OH-gliclazide-glucuronide, encoded by 1265684.3.523_58.peg.
- 7-beta-OH-gliclazide [cytosol] -> 7-beta-OH-gliclazide [extracellular space]. beta-glucuronidase reaction product export,7-beta-OH-gliclazide, no gene assigned.
- 7-hydroxy-Efavirenz Glucuronide [extracellular space] -> 7-hydroxy-Efavirenz Glucuronide [cytosol]. transport of D-Glucuronate 7-hydroxy-Efavirenz Glucuronide, encoded by 1265684.3.523_58.peg.
- 7-hydroxy-Efavirenz [cytosol] -> 7-hydroxy-Efavirenz [extracellular space]. beta-glucuronidase reaction product export 7-hydroxy-Efavirenz, no gene assigned.
- 8,14-Dihydroxyefavirenz Glucuronide [extracellular space] -> 8,14-Dihydroxyefavirenz Glucuronide [cytosol]. transport of D-Glucuronate 8 14-Dihydroxyefavirenz Glucuronide, encoded by 1265684.3.523_58.peg.
- 8,14-Dihydroxyefavirenz [cytosol] -> 8,14-Dihydroxyefavirenz [extracellular space]. beta-glucuronidase reaction product export 8 14-Dihydroxyefavirenz, no gene assigned.
- 8-hydroxy-Efavirenz Glucuronide [extracellular space] -> 8-hydroxy-Efavirenz Glucuronide [cytosol]. transport of D-Glucuronate 8-hydroxy-Efavirenz Glucuronide, encoded by 1265684.3.523_58.peg.
- 8-hydroxy-Efavirenz [cytosol] -> 8-hydroxy-Efavirenz [extracellular space]. beta-glucuronidase reaction product export 8-hydroxy-Efavirenz, no gene assigned.
- Acetaldehyde [extracellular space] <-> Acetaldehyde [cytosol]. Acetaldehyde Reversible Transport, no gene assigned. MetaNetX MNXR95212.
- N-acetyl-D-glucosamine [extracellular space] + H+ [extracellular space] -> N-acetyl-D-glucosamine [cytosol] + H+ [cytosol]. N-acetylglucosamine transport via proton symport irreversible, no gene assigned.
- N-acetyl-D-glucosamine [extracellular space] + Phosphoenolpyruvate [cytosol] -> N-acetyl-D-glucosamine 6-phosphate(2-) [cytosol] + Pyruvate [cytosol]. N-Acetyl-D-glucosamine transport via PEP:Pyr PTS (EC 2.7.1.69), encoded by unknown genes and GBS1219_RS09245. MetaNetX MNXR81468.
- Acetaminophen glucuronide [extracellular space] -> Acetaminophen glucuronide [cytosol]. transport of D-Glucuronate Acetaminophen glucuronide, encoded by 1265684.3.523_58.peg.
- Acetaminophen Glucuronide [extracellular space] -> Acetaminophen Glucuronide [cytosol]. transport of D-Glucuronate Acetaminophen Glucuronide, encoded by 1265684.3.523_58.peg.
- acetaminophen/ paracetamol [cytosol] -> acetaminophen/ paracetamol [extracellular space]. beta-glucuronidase reaction product export Acetaminophen, no gene assigned.
- N-acetylneuraminate [extracellular space] + ATP [cytosol] + H2O [cytosol] -> N-acetylneuraminate [cytosol] + ADP [cytosol] + H+ [cytosol] + phosphate [cytosol]. N-acetylneuraminic acid uptake via ABC transporter, no gene assigned.
- (R)-Acetoin [extracellular space] <-> (R)-Acetoin [cytosol]. R acetoin diffusion, no gene assigned.
- Acetyl 4-Aminobenzoylglycine Glucuronide [extracellular space] -> Acetyl 4-Aminobenzoylglycine Glucuronide [cytosol]. transport of D-Glucuronate Acetyl 4-Aminobenzoylglycine Glucuronide, encoded by 1265684.3.523_58.peg.
- Acetyl 4-Aminobenzoylglycine [cytosol] -> Acetyl 4-Aminobenzoylglycine [extracellular space]. beta-glucuronidase reaction product export Acetyl 4-Aminobenzoylglycine, no gene assigned.
- Acetate [extracellular space] <-> Acetate [cytosol]. acetate transporter, no gene assigned.
- Adenosylcobalamin [extracellular space] + ATP [cytosol] + H2O [cytosol] -> Adenosylcobalamin [cytosol] + ADP [cytosol] + H+ [cytosol] + phosphate [cytosol]. Adenosylcobalamin transport via ABC system, encoded by 1265684.3.1595_58.peg. MetaNetX MNXR79875.
- L-alanyl-L-aspartate [extracellular space] + ATP [cytosol] + H2O [cytosol] -> ADP [cytosol] + L-alanyl-L-aspartate [cytosol] + H+ [cytosol] + phosphate [cytosol]. L-alanyl-L-aspartate transport via ABC system, encoded by GBS1219_RS06695 or (GBS1219_RS06705 or GBS1219_RS06520) or (GBS1219_RS06700 or GBS1219_RS06525) or GBS1219_RS06715. MetaNetX MNXR66728.
- L-alanyl-L-glutamine [extracellular space] + ATP [cytosol] + H2O [cytosol] -> ADP [cytosol] + L-alanyl-L-glutamine [cytosol] + H+ [cytosol] + phosphate [cytosol]. L-alanyl-L-glutamine transport via ABC system, encoded by GBS1219_RS06695 or (GBS1219_RS06520 or GBS1219_RS06705) or (GBS1219_RS06700 or GBS1219_RS06525) or GBS1219_RS06715. MetaNetX MNXR66733.
- L-alanyl-L-glutamate [extracellular space] + ATP [cytosol] + H2O [cytosol] -> ADP [cytosol] + L-alanyl-L-glutamate [cytosol] + H+ [cytosol] + phosphate [cytosol]. L-alanyl-L-glutamate transport via ABC system, encoded by GBS1219_RS06695 or (GBS1219_RS06520 or GBS1219_RS06705) or (GBS1219_RS06525 or GBS1219_RS06700) or GBS1219_RS06715. MetaNetX MNXR27782.
- L-alanylglycine [extracellular space] + ATP [cytosol] + H2O [cytosol] -> ADP [cytosol] + L-alanylglycine [cytosol] + H+ [cytosol] + phosphate [cytosol]. L-alanylglycine transport via ABC system, encoded by GBS1219_RS06695 or (GBS1219_RS06705 or GBS1219_RS06520) or (GBS1219_RS06525 or GBS1219_RS06700) or GBS1219_RS06715. MetaNetX MNXR66734.
- L-alanyl-L-histidine [extracellular space] + ATP [cytosol] + H2O [cytosol] -> ADP [cytosol] + L-alanyl-L-histidine [cytosol] + H+ [cytosol] + phosphate [cytosol]. L-alanyl-L-histidine transport via ABC system, encoded by GBS1219_RS06695 or (GBS1219_RS06520 or GBS1219_RS06705) or (GBS1219_RS06525 or GBS1219_RS06700) or GBS1219_RS06715. MetaNetX MNXR66735.
- L-alanyl-L-leucine [extracellular space] + ATP [cytosol] + H2O [cytosol] -> ADP [cytosol] + L-alanyl-L-leucine [cytosol] + H+ [cytosol] + phosphate [cytosol]. L-alanyl-L-leucine transport via ABC system, encoded by GBS1219_RS06695 or (GBS1219_RS06520 or GBS1219_RS06705) or (GBS1219_RS06525 or GBS1219_RS06700) or GBS1219_RS06715. MetaNetX MNXR66736.
- L-alanyl-L-threonine [extracellular space] + ATP [cytosol] + H2O [cytosol] -> ADP [cytosol] + L-alanyl-L-threonine [cytosol] + H+ [cytosol] + phosphate [cytosol]. L-alanyl-L-threonine transport via ABC system, encoded by GBS1219_RS06695 or (GBS1219_RS06520 or GBS1219_RS06705) or (GBS1219_RS06525 or GBS1219_RS06700) or GBS1219_RS06715. MetaNetX MNXR79909.
- 4-Hydroxyalprazolam Glucuronide [extracellular space] -> 4-Hydroxyalprazolam Glucuronide [cytosol]. transport of D-Glucuronate 4-Hydroxyalprazolam Glucuronide, encoded by 1265684.3.523_58.peg.
- 4-Hydroxyalprazolam [cytosol] -> 4-Hydroxyalprazolam [extracellular space]. beta-glucuronidase reaction product export 4-Hydroxyalprazolam, no gene assigned.
- Alpha-Hydroxyalprazolam Glucuronide [extracellular space] -> Alpha-Hydroxyalprazolam Glucuronide [cytosol]. transport of D-Glucuronate Alpha-Hydroxyalprazolam Glucuronide, encoded by 1265684.3.523_58.peg.
- Alpha-Hydroxyalprazolam [cytosol] -> Alpha-Hydroxyalprazolam [extracellular space]. beta-glucuronidase reaction product export Alpha-Hydroxyalprazolam, no gene assigned.
- Desmethylalfentanil Glucuronide (AM14 Glucuronide) [extracellular space] -> Desmethylalfentanil Glucuronide (AM14 Glucuronide) [cytosol]. transport of D-Glucuronate Desmethylalfentanil Glucuronide (AM14 Glucuronide), encoded by 1265684.3.523_58.peg.
- Desmethylalfentanil (AM14) [cytosol] -> Desmethylalfentanil (AM14) [extracellular space]. beta-glucuronidase reaction product export Desmethylalfentanil (AM14), no gene assigned.
- AM1c (cyclosporine) [cytosol] -> AM1c (cyclosporine) [extracellular space]. beta-glucuronidase reaction product export AM1c (cyclosporine), no gene assigned.
- AM1c-glucuronide (cyclosporine) [extracellular space] -> AM1c-glucuronide (cyclosporine) [cytosol]. transport of D-Glucuronate AM1c-glucuronide (cyclosporine), encoded by 1265684.3.523_58.peg.
- N-(4-Hydroxyphenyl)Propanamide Glucuronide (AM5 Glucuronide) [extracellular space] -> N-(4-Hydroxyphenyl)Propanamide Glucuronide (AM5 Glucuronide) [cytosol]. transport of D-Glucuronate N-(4-Hydroxyphenyl)Propanamide Glucuronide (AM5 Glucuronide), encoded by 1265684.3.523_58.peg.
- N-(4-Hydroxyphenyl)Propanamide (AM5) [cytosol] -> N-(4-Hydroxyphenyl)Propanamide (AM5) [extracellular space]. beta-glucuronidase reaction product export N-(4-Hydroxyphenyl)Propanamide (AM5), no gene assigned.
- Desmethylnoralfentanil Glucuronide (AM6 Glucuronide) [extracellular space] -> Desmethylnoralfentanil Glucuronide (AM6 Glucuronide) [cytosol]. transport of D-Glucuronate Desmethylnoralfentanil Glucuronide (AM6 Glucuronide), encoded by 1265684.3.523_58.peg.
- Desmethylnoralfentanil (AM6) [cytosol] -> Desmethylnoralfentanil (AM6) [extracellular space]. beta-glucuronidase reaction product export Desmethylnoralfentanil (AM6), no gene assigned.
- Carboxylamiodarone Glucuronide (M19) [extracellular space] -> Carboxylamiodarone Glucuronide (M19) [cytosol]. transport of D-Glucuronate Carboxylamiodarone Glucuronide (M19), encoded by 1265684.3.523_58.peg.
- Carboxylamiodarone (M12) [cytosol] -> Carboxylamiodarone (M12) [extracellular space]. beta-glucuronidase reaction product export Carboxylamiodarone (M12), no gene assigned.
- Amiodarone Glucuronide (M16) [extracellular space] -> Amiodarone Glucuronide (M16) [cytosol]. transport of D-Glucuronate Amiodarone Glucuronide (M16), encoded by 1265684.3.523_58.peg.
- Amiodarone [cytosol] -> Amiodarone [extracellular space]. beta-glucuronidase reaction product export Amiodarone, no gene assigned.
- Amantadine M6 Glucuronide [extracellular space] -> Amantadine M6 Glucuronide [cytosol]. transport of D-Glucuronate Amantadine M6 Glucuronide, encoded by 1265684.3.523_58.peg.
- Oxidation Product Of M3 M6 [cytosol] -> Oxidation Product Of M3 M6 [extracellular space]. beta-glucuronidase reaction product export Oxidation Product Of M3 M6, no gene assigned.
- 4-Aminobenzoylglycine Glucuronide [extracellular space] -> 4-Aminobenzoylglycine Glucuronide [cytosol]. transport of D-Glucuronate 4-Aminobenzoylglycine Glucuronide, encoded by 1265684.3.523_58.peg.
- 4-Aminobenzoylglycine [cytosol] -> 4-Aminobenzoylglycine [extracellular space]. beta-glucuronidase reaction product export 4-Aminobenzoylglycine, no gene assigned.
- Arbutin [extracellular space] + Phosphoenolpyruvate [cytosol] -> Arbutin 6-phosphate [cytosol] + Pyruvate [cytosol]. arbutin transport via PEP:Pyr PTS, encoded by (GBS1219_RS08905 or GBS1219_RS03630) and unknown gene and (GBS1219_RS03630 or GBS1219_RS08905) and (GBS1219_RS08905 or GBS1219_RS03630) and GBS1219_RS09245. MetaNetX MNXR27756.
- L-arabinose [extracellular space] + ATP [cytosol] + H2O [cytosol] -> ADP [cytosol] + L-arabinose [cytosol] + H+ [cytosol] + phosphate [cytosol]. L-arabinose transport via ABC system (EC 3.6.3.17), encoded by unknown genes and GBS1219_RS10675) or GBS1219_RS07610. MetaNetX MNXR774.
- L-arginine [extracellular space] + ATP [cytosol] + H2O [cytosol] -> ADP [cytosol] + L-arginine [cytosol] + H+ [cytosol] + phosphate [cytosol]. L-arginine transport via ABC system (EC 3.6.3.21), encoded by 1265684.3.1105_30.peg. MetaNetX MNXR785.
- L-arginine [extracellular space] + Ornithine [cytosol] <-> L-arginine [cytosol] + Ornithine [extracellular space]. Y+Lat2 Utilized Transport, encoded by 1265684.3.712.peg or 1265684.3.752.peg. MetaNetX MNXR30738.
- L-arginine [extracellular space] + H+ [extracellular space] -> L-arginine [cytosol] + H+ [cytosol]. L arginine transport in via proton symport, no gene assigned. MetaNetX MNXR786.
- Arsenobetaine [extracellular space] + ATP [cytosol] + H2O [cytosol] -> ADP [cytosol] + Arsenobetaine [cytosol] + H+ [cytosol] + phosphate [cytosol]. arsenobetaine transport in via ABC system, encoded by GBS1219_RS05850 and GBS1219_RS05845 and GBS1219_RS05845. MetaNetX MNXR79898.
- Arsenobetaine [extracellular space] + H+ [extracellular space] <-> Arsenobetaine [cytosol] + H+ [cytosol]. arsenobetaine transport in via proton symport, encoded by GBS1219_RS04015. MetaNetX MNXR79899.
- L-aspartate [extracellular space] + H+ [extracellular space] <-> L-aspartate [cytosol] + H+ [cytosol]. L-aspartate reversible transport via proton symport, no gene assigned. MetaNetX MNXR873.
- atorvastatin-acid [cytosol] -> atorvastatin-acid [extracellular space]. beta-glucuronidase reaction product export atorvastatin-acid, no gene assigned.
- atorvastatin-acyl-glucuronide / G2 [extracellular space] -> atorvastatin-acyl-glucuronide / G2 [cytosol]. transport of D-Glucuronate atorvastatin-acyl-glucuronide / G2, encoded by 1265684.3.523_58.peg.
- atorvastatin-ether-glucuronide -G1 [extracellular space] -> atorvastatin-ether-glucuronide -G1 [cytosol]. transport of D-Glucuronate atorvastatin-ether-glucuronide -G1, encoded by 1265684.3.523_58.peg.
- atorvastatin-lactone-ether-glucuronide / G3 [extracellular space] -> atorvastatin-lactone-ether-glucuronide / G3 [cytosol]. transport of D-Glucuronate atorvastatin-lactone-ether-glucuronide / G3, encoded by 1265684.3.523_58.peg.
- atorvastatin-lactone [cytosol] -> atorvastatin-lactone [extracellular space]. beta-glucuronidase reaction product export atorvastatin-lactone, no gene assigned.
- Bis-(P-Hydroxy-Phenyl)-Pyridyl-2-Methane Glucuronide [extracellular space] -> Bis-(P-Hydroxy-Phenyl)-Pyridyl-2-Methane Glucuronide [cytosol]. transport of D-Glucuronate Bis-(P-Hydroxy-Phenyl)-Pyridyl-2-Methane Glucuronide, encoded by 1265684.3.523_58.peg.
- (Bis-(P-Hydroxyphenyl)-Pyridyl-2-Methane [cytosol] -> (Bis-(P-Hydroxyphenyl)-Pyridyl-2-Methane [extracellular space]. beta-glucuronidase reaction product export (Bis-(P-Hydroxyphenyl)-Pyridyl-2-Methane, no gene assigned.
- BILR 355 [cytosol] -> BILR 355 [extracellular space]. beta-glucuronidase reaction product export BILR 355, no gene assigned.
- BILR M10 [extracellular space] -> BILR M10 [cytosol]. transport of D-Glucuronate BILR M10, encoded by 1265684.3.523_58.peg.
- BILR M12 [extracellular space] -> BILR M12 [cytosol]. transport of D-Glucuronate BILR M12, encoded by 1265684.3.523_58.peg.
- BILR M14 [cytosol] -> BILR M14 [extracellular space]. beta-glucuronidase reaction product export BILR M14, no gene assigned.
- BILR M15 [extracellular space] -> BILR M15 [cytosol]. transport of D-Glucuronate BILR M15, encoded by 1265684.3.523_58.peg.
- BILR M16 [extracellular space] -> BILR M16 [cytosol]. transport of D-Glucuronate BILR M16, encoded by 1265684.3.523_58.peg.
- BILR M7 [cytosol] -> BILR M7 [extracellular space]. beta-glucuronidase reaction product export BILR M7, no gene assigned.
- Bosentan Glucuronide [extracellular space] -> Bosentan Glucuronide [cytosol]. transport of D-Glucuronate Bosentan Glucuronide, encoded by 1265684.3.523_58.peg.
- Bosentan [cytosol] -> Bosentan [extracellular space]. beta-glucuronidase reaction product export Bosentan, no gene assigned.
- ATP [cytosol] + Biotin [extracellular space] + H2O [cytosol] -> ADP [cytosol] + Biotin [cytosol] + H+ [cytosol] + phosphate [cytosol]. Biotin transport via ABC system, encoded by 1265684.3.616_16.peg or 1265684.3.82_16.peg. MetaNetX MNXR27598.
- Benzoic Acid Glucuronide [extracellular space] -> Benzoic Acid Glucuronide [cytosol]. transport of D-Glucuronate Benzoic acid glucuronide, encoded by 1265684.3.523_58.peg.
- benzoate [cytosol] -> benzoate [extracellular space]. beta-glucuronidase reaction product export Benzoate, no gene assigned.
- S-carboxy ibuprofen glucuronide [extracellular space] -> S-carboxy ibuprofen glucuronide [cytosol]. Transport of D-Glucuronate (in),S-carboxy ibuprofen glucuronide, encoded by 1265684.3.523_58.peg.
- S-carboxy ibuprofen [cytosol] -> S-carboxy ibuprofen [extracellular space]. beta-glucuronidase reaction product export,S-carboxy ibuprofen, no gene assigned.
- calcium(2+) [extracellular space] + H+ [cytosol] -> calcium(2+) [cytosol] + H+ [extracellular space]. Calcium transport via proton antiport, irreversible, no gene assigned. MetaNetX MNXR1036.
- Carbamazepine Glucuronide [extracellular space] -> Carbamazepine Glucuronide [cytosol]. transport of D-Glucuronate Carbamazepine Glucuronide, encoded by 1265684.3.523_58.peg.
- Carbamazepine [cytosol] -> Carbamazepine [extracellular space]. beta-glucuronidase reaction product export Carbamazepine, no gene assigned.
- CD6168 Glucuronide [extracellular space] -> CD6168 Glucuronide [cytosol]. transport of D-Glucuronate CD6168 Glucuronide, encoded by 1265684.3.523_58.peg.
- CD6168 [cytosol] -> CD6168 [extracellular space]. beta-glucuronidase reaction product export CD6168, no gene assigned.
- cellobiose [extracellular space] + Phosphoenolpyruvate [cytosol] -> 6-Phospho-beta-D-glucosyl-(1,4)-D-glucose [cytosol] + Pyruvate [cytosol]. cellobiose transport via PEPPyr PTS, encoded by (GBS1219_RS06850 and GBS1219_RS02995) or GBS1219_RS06845. MetaNetX MNXR66727.
- ATP [cytosol] + L-cysteinylglycine [extracellular space] + H2O [cytosol] -> ADP [cytosol] + L-cysteinylglycine [cytosol] + H+ [cytosol] + phosphate [cytosol]. L-cysteinylglycine transport via ABC system, encoded by GBS1219_RS06695 or (GBS1219_RS06520 or GBS1219_RS06705) or (GBS1219_RS06525 or GBS1219_RS06700) or GBS1219_RS06715. MetaNetX MNXR1130.
- Chloramphenicol 3-Glucuronide [extracellular space] -> Chloramphenicol 3-Glucuronide [cytosol]. transport of D-Glucuronate Chloramphenicol 3-Glucuronide, encoded by 1265684.3.523_58.peg.
- Chloramphenicol [cytosol] -> Chloramphenicol [extracellular space]. beta-glucuronidase reaction product export Chloramphenicol, no gene assigned.
- ATP [cytosol] + Choline [extracellular space] + H2O [cytosol] -> ADP [cytosol] + Choline [cytosol] + H+ [cytosol] + phosphate [cytosol]. choline transport via ABC system, encoded by GBS1219_RS04025 and GBS1219_RS04030 and GBS1219_RS04035 and GBS1219_RS04020. MetaNetX MNXR1145.
- ATP [cytosol] + Choline sulfate [extracellular space] + H2O [cytosol] -> ADP [cytosol] + Choline sulfate [cytosol] + H+ [cytosol] + phosphate [cytosol]. Choline ABC transport, encoded by GBS1219_RS04030 and GBS1219_RS04025 and GBS1219_RS04020 and GBS1219_RS04035. MetaNetX MNXR1157.
- Carboxycelecoxib Glucuronide [extracellular space] -> Carboxycelecoxib Glucuronide [cytosol]. transport of D-Glucuronate Carboxycelecoxib Glucuronide, encoded by 1265684.3.523_58.peg.
- Carboxycelecoxib [cytosol] -> Carboxycelecoxib [extracellular space]. beta-glucuronidase reaction product export Carboxycelecoxib, no gene assigned.
- Celecoxib Glucuronide [extracellular space] -> Celecoxib Glucuronide [cytosol]. transport of D-Glucuronate Celecoxib Glucuronide, encoded by 1265684.3.523_58.peg.
- Celecoxib [cytosol] -> Celecoxib [extracellular space]. beta-glucuronidase reaction product export Celecoxib, no gene assigned.
- Clopidogrel Carboxylic Acid [cytosol] -> Clopidogrel Carboxylic Acid [extracellular space]. beta-glucuronidase reaction product export Clopidogrel Carboxylic Acid, no gene assigned.
- Clopidogrel Acyl-Beta-D-Glucuronide [extracellular space] -> Clopidogrel Acyl-Beta-D-Glucuronide [cytosol]. transport of D-Glucuronate Clopidogrel Acyl-Beta-D-Glucuronide, encoded by 1265684.3.523_58.peg.
- CO2 [extracellular space] <-> CO2 [cytosol]. CO2 Transporter via Diffusion, no gene assigned. MetaNetX MNXR96810.
- Co2+ [cytosol] <-> Co2+ [extracellular space]. cobalt transport in/out via permease (no H+), encoded by GBS1219_RS09655 or GBS1219_RS05450. MetaNetX MNXR82021.
- ATP [cytosol] + L-Carnitine [extracellular space] + H2O [cytosol] -> ADP [cytosol] + L-Carnitine [cytosol] + H+ [cytosol] + phosphate [cytosol]. L-carnitine transport via ABC system, encoded by GBS1219_RS04025 and GBS1219_RS04030 and GBS1219_RS04020 and GBS1219_RS04035. MetaNetX MNXR93923.
- cerivastatin-M1 [cytosol] -> cerivastatin-M1 [extracellular space]. beta-glucuronidase reaction product export cerivastatin-M1, no gene assigned.
- cerivastatin-M23 [cytosol] -> cerivastatin-M23 [extracellular space]. beta-glucuronidase reaction product export cerivastatin-M23, no gene assigned.
- ATP [cytosol] + crotonobetaine [extracellular space] + H2O [cytosol] -> ADP [cytosol] + crotonobetaine [cytosol] + H+ [cytosol] + phosphate [cytosol]. Crotono-betaine ABC transport, encoded by GBS1219_RS05850 and GBS1219_RS05845 and GBS1219_RS05845. MetaNetX MNXR1315.
- cerivastatin-M1-glucuronide [extracellular space] -> cerivastatin-M1-glucuronide [cytosol]. transport of D-Glucuronate cerivastatin-M1-glucuronide, encoded by 1265684.3.523_58.peg.
- cerivastatin-M23-glucuronide [extracellular space] -> cerivastatin-M23-glucuronide [cytosol]. transport of D-Glucuronate cerivastatin-M23-glucuronide, encoded by 1265684.3.523_58.peg.
- ATP [cytosol] + L-cysteine [extracellular space] + H2O [cytosol] -> ADP [cytosol] + L-cysteine [cytosol] + H+ [cytosol] + phosphate [cytosol]. L-cysteine transport via ABC system (EC 3.6.3.21), encoded by 1265684.3.1492_19.peg or 1265684.3.554_19.peg or 1265684.3.555_20.peg. MetaNetX MNXR1366.
- Deaminated Amiodarone Glucuronide (M14) [extracellular space] -> Deaminated Amiodarone Glucuronide (M14) [cytosol]. transport of D-Glucuronate Deaminated Amiodarone Glucuronide (M14), encoded by 1265684.3.523_58.peg.
- Deaminated Amiodarone (M5) [cytosol] -> Deaminated Amiodarone (M5) [extracellular space]. beta-glucuronidase reaction product export Deaminated Amiodarone (M5), no gene assigned.
- Diacetyl [cytosol] + H+ [extracellular space] -> Diacetyl [extracellular space] + H+ [cytosol]. diacetyl transport out via proton antiport, no gene assigned.

Subsystem: Transport, extracellular